AGORA2 Escherichia coli KTE91: Galactose metabolism
Organism: Escherichia coli KTE91
17 reactions and 21 genes.

1. galactose-6-phosphate isomerase (GAL6PI), EC 5.3.1.26
   6-Phospho-D-galactose ⇌ D-Tagatose 6-phosphate  (cytosol)
   Genes: A1WA_RS00680 or WP_000151734.1

2. Galactitol-1-phosphate dehydrogenase (GLTPD), EC 1.1.1.251
   Galactitol 1-phosphate + NAD+ ⇌ H+ + NADH + D-Tagatose 6-phosphate  (cytosol)
   Genes: (WP_000844219.1 or A1WA_RS12695) or (A1WA_RS12695 or WP_000844219.1)

3. galactonate dehydratase (GALCTND), EC 4.2.1.6
   D-Galactonate → 2-Dehydro-3-deoxy-D-galactonate + H2O  (cytosol)
   Genes: A1WA_RS04510 or A1WA_RS04510

4. 2-dehydro-3-deoxygalactonokinase (DDGALK), EC 2.7.1.58
   2-Dehydro-3-deoxy-D-galactonate + ATP → 2-Dehydro-3-deoxy-D-galactonate 6-phosphate + ADP + H+  (cytosol)
   Genes: A1WA_RS04500

5. 2-dehydro-3-deoxy-6-phosphogalactonate aldolase (DDPGALA), EC 4.1.2.21
   2-Dehydro-3-deoxy-D-galactonate 6-phosphate ⇌ Glyceraldehyde 3-phosphate + Pyruvate  (cytosol)
   Genes: A1WA_RS04505 or A1WA_RS07560

6. Tagatose-bisphosphate aldolase (TGBPA), EC 4.1.2.40
   D-Tagatose 1,6-biphosphate ⇌ Dihydroxyacetone phosphate + Glyceraldehyde 3-phosphate  (cytosol)
   Genes: A1WA_RS07175

7. galactitol-1-phosphate:NAD+ oxidoreductase (GTLPOR)
   Galactitol 1-phosphate + NAD+ ⇌ L-Tagatose 6-phosphate + NADH  (cytosol)
   Genes: A1WA_RS12695 or WP_000844219.1

8. 3-Ketolactose galactohydrolase (KLGH)
   3-Ketolactose + H2O ⇌ 3-Keto-beta-D-galactose + beta D-glucose  (cytosol)
   Genes: A1WA_RS21635

9. b-galactosidase (LACZ), EC 3.2.1.23
   H2O + Lactose → D-Galactose + D-glucose  (cytosol)
   Genes: A1WA_RS21635 or A1WA_RS21635

10. D-Galactose:NAD+ 1-oxidoreductase (DGALOR)
   D-Galactose + H+ + NADH ⇌ galactitol + NAD+  (cytosol)
   Genes: WP_001058807.1

11. D-Galactose:NADP+ 1-Oxidoreductase (GALOR), EC 1.1.1.21
   D-Galactose + H+ + NADPH ⇌ galactitol + NADP+  (cytosol)
   Genes: WP_001058807.1

12. Galactokinase (GALK), EC 2.7.1.6
   ATP + D-Galactose → ADP + D-galactopyranose 1-phosphate + H+  (cytosol)
   Genes: A1WA_RS19665 or WP_000053415.1

13. Galactose-1-Phosphate Uridylyltransferase (GALT), EC 2.7.7.10, 2.7.7.64
   D-galactopyranose 1-phosphate + H+ + UTP ⇌ Diphosphate + UDP-D-galactose(2-)  (cytosol)
   Genes: WP_000191531.1 or A1WA_RS19660

14. UDPglucose 4-Epimerase (UDPG4E), EC 5.1.3.2
   UDPglucose ⇌ UDP-D-galactose(2-)  (cytosol)
   Genes: A1WA_RS19655 or WP_001265443.1

15. UDPglucose-Hexose-1-Phosphate Uridylyltransferase (UGLT), EC 2.7.7.12
   D-galactopyranose 1-phosphate + UDPglucose ⇌ D-Glucose 1-phosphate + UDP-D-galactose(2-)  (cytosol)

16. UTP-Glucose-1-Phosphate Uridylyltransferase (GALU), EC 2.7.7.9
   D-Glucose 1-phosphate + H+ + UTP ⇌ Diphosphate + UDPglucose  (cytosol)
   Genes: A1WA_RS17190 or A1WA_RS13105 or WP_000718995.1

17. 1,4-Lactone hydroxyacylhydrolase (LHAH)
   1,4-Lactone + H2O ⇌ 4-Hydroxyacid + H+  (cytosol)
   Genes: WP_001593966.1